urea cycle in Stanieria cyanosphaera
Subsystem of Stanieria-Cyanosphaera (paromita98/RECONSTRUCTION-OF-GENOME-SCALE-METABOLIC-MODEL), a genome-scale metabolic model of Stanieria cyanosphaera. It holds 5 reactions and 3 genes.

reaction | equation | compartment | EC | gene rule | PMID
Carbon-dioxide:ammonia ligase (ADP-forming,carbamate-phosphorylating) | H2O + CO2 + NH3 + 2 ATP -> Phosphate + 3 H+ + 2 ADP + Carbamoylphosphate | cytosol | 6.3.4.16, 2.7.2.5 | NC_019748_1_2553218_2556469 | -
Carbamoyl-phosphate:L-ornithine carbamoyltransferase | Carbamoylphosphate + Ornithine -> Phosphate + H+ + Citrulline | cytosol | 2.1.3.3 | - | -
L-Citrulline:L-aspartate ligase (AMP-forming) | ATP + L-Aspartate + Citrulline -> PPi + 2 H+ + AMP + L-Argininosuccinate | cytosol | 6.3.4.5 | NC_019748_1_4861279_4860083 | -
2-(Nomega-L-arginino)succinate arginine-lyase (fumarate-forming) | L-Argininosuccinate <-> Fumarate + L-Arginine | cytosol | 4.3.2.1 | NC_019748_1_2632650_2631298 | -
L-Arginine amidinohydrolase | H2O + L-Arginine -> Urea + Ornithine | cytosol | 3.5.3.1 | - | -